One subsystem of AGORA2 Bacillus atrophaeus DJHJ8, a genome-scale metabolic model of Bacillus atrophaeus DJHJ8, version 2.01: 9 reactions and 9 genes.

1. Acetyl Coenzyme A C-Acetyltransferase, EC 2.3.1.9
   2 Acetyl-CoA ⇌ Acetoacetyl-CoA + CoA  (cytosol)
   Genes: Bacillus_atrophaeus_DJHJ8__.RAST.CDS.3084 or Bacillus_atrophaeus_DJHJ8__.RAST.CDS.1794 or Bacillus_atrophaeus_DJHJ8__.RAST.CDS.1794
   Rhea 21039; KEGG R00238; MetaNetX MNXR95194

2. anthranilate synthase, EC 4.1.3.27
   chorismate + L-glutamine → anthranilate + L-glutamate + H+ + Pyruvate  (cytosol)
   Genes: Bacillus_atrophaeus_DJHJ8__.RAST.CDS.4165 and Bacillus_atrophaeus_DJHJ8__.RAST.CDS.2922
   MetaNetX MNXR32743

3. anthranilate phosphoribosyltransferase, EC 2.4.2.18
   anthranilate + 5-Phospho-alpha-D-ribose 1-diphosphate → Diphosphate + N-(5-Phospho-D-ribosyl)anthranilate  (cytosol)
   Genes: Bacillus_atrophaeus_DJHJ8__.RAST.CDS.2921
   MetaNetX MNXR68365

4. phosphoribosylanthranilate isomerase, EC 5.3.1.24
   N-(5-Phospho-D-ribosyl)anthranilate ⇌ 1-(2-Carboxyphenylamino)-1-deoxy-D-ribulose 5-phosphate  (cytosol)
   Genes: Bacillus_atrophaeus_DJHJ8__.RAST.CDS.2919
   MetaNetX MNXR4422

5. indole-3-glycerol-phosphate synthase, EC 4.1.1.48
   1-(2-Carboxyphenylamino)-1-deoxy-D-ribulose 5-phosphate + H+ → C-(3-Indolyl)-glycerol 3-phosphate + CO2 + H2O  (cytosol)
   Genes: Bacillus_atrophaeus_DJHJ8__.RAST.CDS.2920
   MetaNetX MNXR3091

6. tryptophan synthase (indoleglycerol phosphate), EC 4.2.1.20
   C-(3-Indolyl)-glycerol 3-phosphate + L-serine → Glyceraldehyde 3-phosphate + H2O + L-tryptophan  (cytosol)
   Genes: Bacillus_atrophaeus_DJHJ8__.RAST.CDS.2917 and Bacillus_atrophaeus_DJHJ8__.RAST.CDS.2918
   MetaNetX MNXR7565

7. (1S,2R)-1-C-(indol-3-yl)glycerol 3-phosphate, EC 4.2.1.20
   C-(3-Indolyl)-glycerol 3-phosphate ⇌ Glyceraldehyde 3-phosphate + Indole  (cytosol)
   Genes: Bacillus_atrophaeus_DJHJ8__.RAST.CDS.2918 and Bacillus_atrophaeus_DJHJ8__.RAST.CDS.2917
   MetaNetX MNXR9546

8. tryptophan synthase (indole), EC 4.2.1.122, 4.2.1.20
   Indole + L-serine → H2O + L-tryptophan  (cytosol)
   Genes: Bacillus_atrophaeus_DJHJ8__.RAST.CDS.2918 and Bacillus_atrophaeus_DJHJ8__.RAST.CDS.2917

9. anthranilate synthase 2, EC 4.1.3.27
   chorismate + Ammonium → anthranilate + H2O + H+ + Pyruvate  (cytosol)
   Genes: Bacillus_atrophaeus_DJHJ8__.RAST.CDS.2922 and Bacillus_atrophaeus_DJHJ8__.RAST.CDS.4165
   MetaNetX MNXR81688

Subsystem: Tryptophan metabolism